Cardiolipin Biosynthesis CL(11:0/14:0/16:0/i-24:0) (PW185698)

Organism: Homo sapiens
Category: Metabolic

Reactions among these elements
1. Dihydroxyacetone phosphate + NADH => Glycerol 3-phosphate + NAD; enzyme: Glycerol-3-phosphate dehydrogenase [NAD(+)], cytoplasmic (GPD1)

Proteins
Glycerol-3-phosphate dehydrogenase [NAD(+)], cytoplasmic (GPD1, P21695); 1-Acyl-sn-glycerol-3-phosphate acyltransferase epsilon (AGPAT5, Q9NUQ2); Phosphatidate cytidylyltransferase 2 (CDS2, O95674); CDP-diacylglycerol--glycerol-3-phosphate 3-phosphatidyltransferase, mitochondrial (PGS1, Q32NB8); Phosphatidylglycerophosphatase and protein-tyrosine phosphatase 1 (PTPMT1, Q8WUK0); Cardiolipin synthase (CRLS1, Q9UJA2); Glycerol-3-phosphate acyltransferase

Genes in the diagram
GPAM

Metabolites
Coenzyme A; Cytidine monophosphate; Cytidine triphosphate; Dihydroxyacetone phosphate; Glycerol 3-phosphate; Hydrogen Ion; NAD; NADH; PG(16:0/16:0); Phosphate; Pyrophosphate; Tetradecanoyl-CoA ; Undecanoyl-CoA; Water

Summary
Cardiolipin (CL) is an important component of the inner mitochondrial membrane where it constitutes about 20% of the total lipid composition. It is essential for the optimal function of numerous enzymes that are involved in mitochondrial energy metabolism (Wikipedia). Cardiolipin biosynthesis occurs mainly in the mitochondria, but there also exists an alternative synthesis route for CDP-diacylglycerol that takes place in the endoplasmic reticulum. This second route may supplement this pathway. All membrane-localized enzymes are coloured dark green in the image. First, dihydroxyacetone phosphate (or glycerone phosphate) from glycolysis is used by the cytosolic enzyme glycerol-3-phosphate dehydrogenase [NAD(+)] to synthesize sn-glycerol 3-phosphate. Second, the mitochondrial outer membrane enzyme glycerol-3-phosphate acyltransferase esterifies an acyl-group to the sn-1 position of sn-glycerol 3-phosphate to form 1-acyl-sn-glycerol 3-phosphate (lysophosphatidic acid or LPA). Third, the enzyme 1-acyl-sn-glycerol-3-phosphate acyltransferase converts LPA into phosphatidic acid (PA or 1,2-diacyl-sn-glycerol 3-phosphate) by esterifying an acyl-group to the sn-2 position of the glycerol backbone. PA is then transferred to the inner mitochondrial membrane to continue cardiolipin synthesis. Fourth, magnesium-dependent phosphatidate cytidylyltransferase catalyzes the conversion of PA into CDP-diacylglycerol. Fifth, CDP-diacylglycerol--glycerol-3-phosphate 3-phosphatidyltransferase synthesizes phosphatidylglycerophosphate (PGP). Sixth, phosphatidylglycerophosphatase and protein-tyrosine phosphatase dephosphorylates PGP to form phosphatidylglycerol (PG). Last, cardiolipin synthase catalyzes the synthesis of cardiolipin by transferring a phosphatidyl group from a second CDP-diacylglycerol to PG. It requires a divalent metal cation cofactor.

References
PMID 16678169, PMID 21173190, PMID 22409430, PMID 16460752